860.19 (emmamglass/PATHGENN): Nitrogen metabolism
Organism: Fusobacterium periodonticum
5 reactions and 8 genes.
The model file names no subsystems; reactions are grouped by the subsystem or pathway that their identifiers have in BiGG, VMH, KEGG or MetaCyc, so a group may be only a fragment of its pathway.
Identifiers like dwd:DSCW_30950 are KEGG genes, often of other species, which seem to stand in for this genome's matching genes.

reaction | equation | compartment | EC | gene rule | PMID
reduced ferredoxin:dinitrogen oxidoreductase (ATP-hydrolysing) | N2 + 8 Reducedferredoxin + 16 H2O + 16 ATP <=> 8 Oxidizedferredoxin + H2 + 16 ADP + 16 Phosphate + 2 NH3 + 6 H+ | cytosol | 1.18.6.1 | dwd:DSCW_30950 | -
ethylnitronate:oxygen 2-oxidoreductase (nitrite-forming) | Ethylnitronate + O2 + H+ + FMNH2 <=> Nitrite + H2O + FMN + Acetaldehyde | cytosol | 1.13.12.16 | amic:Ami3637_09295 or fpei:C4N17_00015 | -
ammonium-hydroxide:NADP+ oxidoreductase | 3 NADH + 4 H+ + Nitrite => NH4OH + H2O + 3 NAD | cytosol | 1.7.1.4 | ddh:Desde_2608 | -
Hydroxylamine Reductase (Nadh) | Hydroxylamine + NADH + 2 H+ => H2O + NAD + NH3 | cytosol | 1.7.1.10, 1.7.99.1 | cbac:JI75_07490 or fpei:C4N17_07360 | -
ATP:carbamate phosphotransferase | Carbamate + ATP <=> ADP + Carbamoylphosphate | cytosol | 2.7.2.2 | fpei:C4N17_05590 or fpei:C4N17_05595 | -